Glucosinolate biosynthesis in Francisella tularensis subsp. tularensis
Subsystem of 119856.8 (emmamglass/PATHGENN), a genome-scale metabolic model of Francisella tularensis subsp. tularensis. It holds 7 reactions and 2 genes.
The model file names no subsystems; reactions are grouped by the subsystem or pathway that their identifiers have in BiGG, VMH, KEGG or MetaCyc, so a group may be only a fragment of its pathway.
The model names genes by KEGG entries, such as ftd:AS84_654. These are probably homologs, not this organism's own genes.

1. 2-(2'-methylthio)ethylmalate hydroxymutase, EC 5.4.4.-
   2-(2'-Methylthio)ethylmalate ⇌ 3-(2'-Methylthio)ethylmalate  (cytosol)
   Genes: ftd:AS84_654

2. 2-(3'-methylthio)heptylmalate hydroxymutase, EC 5.4.4.-
   2-(7'-Methylthio)heptylmalate ⇌ 3-(7'-Methylthio)heptylmalate  (cytosol)
   Genes: ftd:AS84_654

3. 2-(3'-methylthio)butylmalate hydroxymutase, EC 5.4.4.-
   2-(4'-Methylthio)butylmalate ⇌ 3-(4'-Methylthio)butylmalate  (cytosol)
   Genes: ftd:AS84_654

4. 2-(3'-methylthio)pentylmalate hydroxymutase, EC 5.4.4.-
   2-(5'-Methylthio)pentylmalate ⇌ 3-(5'-Methylthio)pentylmalate  (cytosol)
   Genes: ftd:AS84_654

5. 2-(3'-methylthio)hexylmalate hydroxymutase, EC 5.4.4.-
   2-(6'-Methylthio)hexylmalate ⇌ 3-(6'-Methylthio)hexylmalate  (cytosol)
   Genes: ftd:AS84_654

6. 2-(3'-methylthio)propylmalate hydroxymutase, EC 5.4.4.-
   2-(3'-Methylthio)propylmalate ⇌ 3-(3'-Methylthio)propylmalate  (cytosol)
   Genes: ftd:AS84_654

7. L-methionine:2-oxo-acid aminotransferase, EC 2.6.1.-, 2.6.1.88
   2-Oxo acid + L-Methionine ⇌ 4-methylthio 2-oxobutyrate + L-Amino acid  (cytosol)
   Genes: fty:CH70_560

Genes: ftd:AS84_654, fty:CH70_560